Exchange and demand reactions in Thauera humireducens
Subsystem of KBase model GCF_001051995.2, a genome-scale metabolic model of Thauera humireducens. It holds 96 reactions.

Boundary reactions, extracellular space, leaves the system: Gly-Gln; Gly-Cys; D-Mannitol; L-methionine R-oxide; Sulfoacetate; hexanesulfonate; Gly-Met; Taurine; L-Cysteate; gly-asp-L; Vitamin B12; N-Acetyl-D-glucosamine; L-Alanine; Fumarate; Gly-Phe; Glycerol-3-phosphate; Isethionate; D-Methionine; Sorbitol; Hg2+; Sucrose; Maltose; MOPS; Ala-His; Uracil; Ursin; Cys-Gly; H2S2O3; Ala-Gln; L-Valine; Cd2+; Cbl; L-alanylglycine; Ala-Leu; L-Methionine S-oxide; L-Glutamate; GLUM; L-Histidine; L-Arabinose; Pb; L-Methionine; CO2; Succinate; Vitamin B12r; Gly-Tyr; (R)-3-Hydroxybutanoate; ala-L-asp-L; Gly-Leu; methanesulfonate; ala-L-glu-L; L-Lysine; Nitrate; gly-glu-L; met-L-ala-L; ocdca; Palmitate; L-Leucine; 4-Hydroxy-benzylalcohol; gly-pro-L; Myristic acid; PPi; TRHL; ethanesulfonate; Salicin; L-Isoleucine; Dulcose; D-Mannose; L-Lactate; XAN; butanesulfonate; Choline; ala-L-Thr-L; gly-asn-L; Citrate; D-Fructose.
Boundary reactions, extracellular space, both ways: Fe2+; Ca2+; O2; H+; Sulfate; Cl-; Mn2+; fe3; K+; Co2+; Phosphate; Cu2+; Zn2+; Mg; D-Glucose; NH3; Na+; H2O.
Boundary reactions, cytosol, leaves the system: Biomass; glycogen(n-1); S-Adenosyl-4-methylthio-2-oxobutanoate.